One subsystem of GCA_000297775.1 (dienerlab/2026_strain_course), a genome-scale metabolic model of an organism or community that the file does not name: 18 reactions and 4 genes.

1. NAD+ phosphohydrolase, EC 3.6.1.23, 3.6.1.9
   H2O + NAD => 2 H+ + AMP + Nicotinamide ribonucleotide  (cytosol)
   Genes: JH815517_1_29

2. Nicotinamide ribonucleotide phosphohydrolase, EC 3.1.3.5
   H2O + Nicotinamide ribonucleotide => Phosphate + N-Ribosylnicotinamide  (cytosol)
   Genes: JH815513_1_335

3. NADP+ 2'-phosphohydrolase, EC 3.1.3.2, 3.1.3.1
   H2O + NADP => Phosphate + NAD  (cytosol)
   Genes: JH815513_1_335 or JH815514_1_181 or JH815514_1_42

4. Adenosine 5'-monophosphate phosphohydrolase, EC 3.1.3.5
   H2O + AMP => Phosphate + Adenosine  (cytosol)
   Genes: JH815513_1_335

5. Cytidine-5'-monophosphate phosphohydrolase, EC 3.1.3.5
   H2O + CMP => Phosphate + Cytidine  (cytosol)
   Genes: JH815513_1_335

6. Uridine 5'-monophosphate phosphohydrolase, EC 3.1.3.5
   H2O + UMP => Phosphate + Uridine  (cytosol)
   Genes: JH815513_1_335

7. Inosine 5'-monophosphate phosphohydrolase, EC 3.1.3.5
   H2O + IMP => Phosphate + Inosine  (cytosol)
   Genes: JH815513_1_335

8. Guanosine 5'-monophosphate phosphohydrolase, EC 3.1.3.5
   H2O + GMP => Phosphate + Guanosine  (cytosol)
   Genes: JH815513_1_335

9. Thymidylate 5'-phosphohydrolase, EC 3.1.3.5
   H2O + dTMP => Phosphate + Thymidine  (cytosol)
   Genes: JH815513_1_335

10. 2'-Deoxycytidine 5'-monophosphate phosphohydrolase, EC 3.1.3.5
   H2O + dCMP => Phosphate + Deoxycytidine  (cytosol)
   Genes: JH815513_1_335

11. 2'-Deoxyguanosine 5'-monophosphate phosphohydrolase, EC 3.1.3.5
   H2O + dGMP => Phosphate + Deoxyguanosine  (cytosol)
   Genes: JH815513_1_335

12. 2'-Deoxyadenosine 5'-monophosphate phosphohydrolase, EC 3.1.3.5
   H2O + dAMP => Phosphate + Deoxyadenosine  (cytosol)
   Genes: JH815513_1_335

13. 2'-Deoxyuridine 5'-monophosphate phosphohydrolase, EC 3.1.3.5
   H2O + dUMP => Phosphate + Deoxyuridine  (cytosol)
   Genes: JH815513_1_335

14. Xanthosine 5'-phosphate phosphohydrolase, EC 3.1.3.5
   H2O + XMP => Phosphate + Xanthosine  (cytosol)
   Genes: JH815513_1_335

15. Deamino-NAD+ nucleotidohydrolase, EC 3.6.1.23, 3.6.1.9
   H2O + Deamido-NAD => 2 H+ + AMP + Nicotinate ribonucleotide  (cytosol)
   Genes: JH815517_1_29

16. Nicotinate D-ribonucleotide phosphohydrolase, EC 3.1.3.5
   H2O + Nicotinate ribonucleotide => Phosphate + Nicotinate D-ribonucleoside  (cytosol)
   Genes: JH815513_1_335

17. 5'-ribonucleotide phosphohydrolase, EC 3.1.3.5
   H2O + 5'-Ribonucleotide => Phosphate + H+ + Ribonucleoside  (cytosol)
   Genes: JH815513_1_335

18. 5'-nucleotidase (dIMP), EC 3.1.3.5
   H2O + dIMP => Phosphate + Deoxyinosine  (cytosol)
   Genes: JH815513_1_335

Subsystem: NAD salvage pathway III (to nicotinamide riboside)